Lactobacillus plantarum strain CIF17AN8 (Tjmoutinho/Lactobacillus): Riboflavin metabolism
Organism: Lactiplantibacillus plantarum
8 reactions and 6 genes.
The model file names no subsystems; reactions are grouped by the subsystem or pathway that their identifiers have in BiGG, VMH, KEGG or MetaCyc, so a group may be only a fragment of its pathway.

1. D-ribulose 5-phosphate formate-lyase (L-3,4-dihydroxybutan-2-one 4-phosphate-forming) (rxn05040_c), EC 4.1.99.12
   D-Ribulose5-phosphate => Formate + H+ + 3-4-dihydroxy-2-butanone4-phosphate  (cytosol)
   Genes: 1590_._347_._peg_._211 and 1590_._347_._peg_._211

2. 5-amino-6-(D-ribitylamino)uracil butanedionetransferase (rxn03080_c), EC 2.5.1.78
   4--1-D-Ribitylamino-5-aminouracil + 3-4-dihydroxy-2-butanone4-phosphate <=> 2 H2O + Phosphate + H+ + 6-7-Dimethyl-8--1-D-ribityllumazine  (cytosol)
   Genes: 1590_._347_._peg_._210

3. 6,7-Dimethyl-8-(1-D-ribityl)lumazine:6,7-dimethyl-8-(1-D-ribityl)lumazine 2,3-butanediyltransferase (rxn00048_c), EC 2.5.1.9
   H+ + 2 6-7-Dimethyl-8--1-D-ribityllumazine => Riboflavin + 4--1-D-Ribitylamino-5-aminouracil  (cytosol)
   Genes: 1590_._347_._peg_._212

4. ATP:riboflavin 5'-phosphotransferase (rxn00392_c), EC 2.7.1.26
   ATP + Riboflavin <=> ADP + FMN + H+  (cytosol)
   Genes: (1590_._347_._peg_._1609 or 1590_._347_._peg_._550) and (1590_._347_._peg_._1609 or 1590_._347_._peg_._550)

5. ATP:FMN adenylyltransferase (rxn00122_c), EC 2.7.7.2
   ATP + FMN => PPi + FAD  (cytosol)
   Genes: (1590_._347_._peg_._1609 or 1590_._347_._peg_._550) and (1590_._347_._peg_._1609 or 1590_._347_._peg_._550)

6. GTP 7,8-8,9-dihydrolase (diphosphate-forming) (rxn00300_c), EC 3.5.4.25
   3 H2O + GTP => PPi + Formate + 3 H+ + 2,5-Diamino-6-(5'-phosphoribosylamino)-4-pyrimidineone  (cytosol)
   Genes: 1590_._347_._peg_._211

7. 2,5-Diamino-6-hydroxy-4-(5-phosphoribosylamino)-pyrimidine 2-aminohydrolase (rxn02475_c), EC 3.5.4.26
   H2O + H+ + 2,5-Diamino-6-(5'-phosphoribosylamino)-4-pyrimidineone => NH3 + 5-Amino-6--5-phosphoribosylaminouracil  (cytosol)
   Genes: 1590_._347_._peg_._213 and 1590_._347_._peg_._213

8. 5-amino-6-(5-phosphoribitylamino)uracil:NADP+ 1'-oxidoreductase (rxn02474_c), EC 1.1.1.193
   NADP + 5-Amino-6--5-phosphoribitylaminouracil <=> NADPH + H+ + 5-Amino-6--5-phosphoribosylaminouracil  (cytosol)
   Genes: 1590_._347_._peg_._213 or 1590_._347_._peg_._213

Genes: 1590_._347_._peg_._211, 1590_._347_._peg_._1609, 1590_._347_._peg_._550, 1590_._347_._peg_._210, 1590_._347_._peg_._212, 1590_._347_._peg_._213